Fatty Acid Degradation in an organism or community that the file does not name
Subsystem of SRR9220072.asm1 (Gibbons-Lab/2021_microbiome_course_data), a genome-scale metabolic model of an organism or community that the file does not name. It holds 3 reactions and 7 genes.
The model file names no subsystems; reactions are grouped by the subsystem or pathway that their identifiers have in BiGG, VMH, KEGG or MetaCyc, so a group may be only a fragment of its pathway.

1. Fatty acid  CoA ligase  tetradecanoate
   ATP + CoA + Tetradecanoate (n-C14:0) → AMP + Diphosphate + Tetradecanoyl-CoA (n-C14:0CoA)  (cytosol)
   Genes: k141_12_1 or k141_13_99 or k141_19_290 or k141_19_352 or k141_19_473

2. 3 hydroxyacyl CoA dehydratase  3 hydroxybutanoyl CoA
   (S)-3-Hydroxybutanoyl-CoA ⇌ (R)-3-Hydroxybutyryl-CoA  (cytosol)
   Genes: k141_19_239

3. R hydroxy acyl CoA thioesterase  C40
   (R)-3-Hydroxybutyryl-CoA + H2O → (R)-3-Hydroxybutanoate + CoA + H+  (cytosol)
   Genes: k141_20_459